heme biosynthesis I in an organism or community that the file does not name
Subsystem of ViNE (diCenzo-GC/ViNE_Reconstruction), a genome-scale metabolic model of an organism or community that the file does not name. It holds 30 reactions and 48 genes.

1. glutamate—tRNA ligase
   Leave_ATP[C] + Leave_GLT[C] + Leave_GLT-tRNAs[C] → Leave_AMP[C] + Leave_PPI[C] + Leave_Charged-GLT-tRNAs[C]  (C)
   Genes: Leave_MtrunA17Chr8g0337411

2. glutamate—tRNA ligase
   Root_ATP[C] + Root_GLT[C] + Root_GLT-tRNAs[C] → Root_PPI[C] + Root_AMP[C] + Root_Charged-GLT-tRNAs[C]  (C)
   Genes: Root_MtrunA17Chr8g0337411

3. glutamate—tRNA ligase
   NoduleI_GLT-tRNAs[C] + NoduleI_ATP[C] + NoduleI_GLT[C] → NoduleI_Charged-GLT-tRNAs[C] + NoduleI_AMP[C] + NoduleI_PPI[C]  (C)
   Genes: NoduleI_MtrunA17Chr8g0337411

4. glutamate—tRNA ligase
   NoduleIId_GLT-tRNAs[C] + NoduleIId_ATP[C] + NoduleIId_GLT[C] → NoduleIId_Charged-GLT-tRNAs[C] + NoduleIId_AMP[C] + NoduleIId_PPI[C]  (C)
   Genes: NoduleIId_MtrunA17Chr8g0337411

5. coproporphyrinogen oxidase
   2 NoduleIId_PROTON[H] + NoduleIId_OXYGEN-MOLECULE[H] + NoduleIId COPROPORPHYRINOGEN III[H] → 2 NoduleIId_WATER[H] + 2 NoduleIId_CARBON-DIOXIDE[H] + NoduleIId_PROTOPORPHYRINOGEN[H]  (H)
   Genes: NoduleIId_MtrunA17Chr5g0448441

6. glutamate—tRNA ligase
   NoduleIIp_GLT-tRNAs[C] + NoduleIIp_ATP[C] + NoduleIIp_GLT[C] → NoduleIIp_Charged-GLT-tRNAs[C] + NoduleIIp_AMP[C] + NoduleIIp_PPI[C]  (C)
   Genes: NoduleIIp_MtrunA17Chr8g0337411

7. coproporphyrinogen oxidase
   2 NoduleIIp_PROTON[H] + NoduleIIp_OXYGEN-MOLECULE[H] + NoduleIIp COPROPORPHYRINOGEN III[H] → 2 NoduleIIp_WATER[H] + 2 NoduleIIp_CARBON-DIOXIDE[H] + NoduleIIp_PROTOPORPHYRINOGEN[H]  (H)
   Genes: NoduleIIp_MtrunA17Chr5g0448441

8. glutamate—tRNA ligase
   NoduleIZ_GLT-tRNAs[C] + NoduleIZ_ATP[C] + NoduleIZ_GLT[C] → NoduleIZ_Charged-GLT-tRNAs[C] + NoduleIZ_AMP[C] + NoduleIZ_PPI[C]  (C)
   Genes: NoduleIZ_MtrunA17Chr8g0337411

9. coproporphyrinogen oxidase
   2 NoduleIZ_PROTON[H] + NoduleIZ_OXYGEN-MOLECULE[H] + NoduleIZ COPROPORPHYRINOGEN III[H] → 2 NoduleIZ_WATER[H] + 2 NoduleIZ_CARBON-DIOXIDE[H] + NoduleIZ_PROTOPORPHYRINOGEN[H]  (H)
   Genes: NoduleIZ_MtrunA17Chr5g0448441

10. coproporphyrinogen oxidase
   2 NoduleIII_PROTON[H] + NoduleIII_OXYGEN-MOLECULE[H] + NoduleIII COPROPORPHYRINOGEN III[H] → 2 NoduleIII_WATER[H] + 2 NoduleIII_CARBON-DIOXIDE[H] + NoduleIII_PROTOPORPHYRINOGEN[H]  (H)
   Genes: NoduleIII_MtrunA17Chr5g0448441

11. glutamate—tRNA ligase
   Leave_ATP[H] + Leave_GLT[H] + Leave_GLT-tRNAs[H] → Leave_AMP[H] + Leave_PPI[H] + Leave_Charged-GLT-tRNAs[H]  (H)
   Genes: Leave_MtrunA17Chr5g0412411 or Leave_MtrunA17Chr8g0337411

12. glutamyl-tRNA reductase
   Leave_PROTON[H] + Leave_NADPH[H] + Leave_Charged-GLT-tRNAs[H] → Leave_NADP[H] + Leave_GLT-tRNAs[H] + Leave_GLUTAMATE-1-SEMIALDEHYDE[H]  (H)
   Genes: Leave_MtrunA17Chr5g0428201 or Leave_MtrunA17Chr3g0141051 or Leave_MtrunA17Chr4g0049411

13. glutamate-1-semialdehyde 2,1-aminomutase
   Leave_GLUTAMATE-1-SEMIALDEHYDE[H] ⇌ Leave_5-AMINO-LEVULINATE[H]  (H)
   Genes: Leave_MtrunA17Chr3g0145711

14. porphobilinogen synthase
   2 Leave_5-AMINO-LEVULINATE[H] → Leave_PROTON[H] + 2 Leave_WATER[H] + Leave_PORPHOBILINOGEN[H]  (H)
   Genes: Leave_MtrunA17Chr3g0124871

15. coproporphyrinogen oxidase
   2 Leave_PROTON[H] + Leave_OXYGEN-MOLECULE[H] + Leave COPROPORPHYRINOGEN III[H] → 2 Leave_CARBON-DIOXIDE[H] + 2 Leave_WATER[H] + Leave_PROTOPORPHYRINOGEN[H]  (H)
   Genes: Leave_MtrunA17Chr5g0448441

16. hydroxymethylbilane synthase
   Leave_WATER[H] + 4 Leave_PORPHOBILINOGEN[H] → 4 Leave_PROTON[H] + 4 Leave_AMMONIA[H] + Leave_HYDROXYMETHYLBILANE[H]  (H)
   Genes: Leave_MtrunA17Chr4g0039081

17. uroporphyrinogen decarboxylase
   4 Leave_PROTON[H] + Leave_UROPORPHYRINOGEN-III[H] → 4 Leave_CARBON-DIOXIDE[H] + Leave COPROPORPHYRINOGEN III[H]  (H)
   Genes: Leave_MtrunA17Chr3g0114521 or Leave_MtrunA17Chr2g0315761

18. uroporphyrinogen-III synthase
   Leave_HYDROXYMETHYLBILANE[H] → Leave_WATER[H] + Leave_UROPORPHYRINOGEN-III[H]  (H)
   Genes: Leave_MtrunA17Chr1g0173531 or Leave_MtrunA17Chr3g0133641

19. protoporphyrinogen oxidase
   3 Leave_OXYGEN-MOLECULE[H] + Leave_PROTOPORPHYRINOGEN[H] → 3 Leave_HYDROGEN-PEROXIDE[H] + Leave PROTOPORPHYRIN IX[H]  (H)
   Genes: Leave_MtrunA17Chr7g0226261 or Leave_MtrunA17Chr1g0193851

20. ferrochelatase
   Leave_FE+2[H] + Leave PROTOPORPHYRIN IX[H] → 2 Leave_PROTON[H] + Leave_PROTOHEME[H]  (H)
   Genes: Leave_MtrunA17Chr8g0385271 or Leave_MtrunA17Chr4g0008821 or Leave_MtrunA17Chr3g0131031 or Leave_MtrunA17Chr4g0045871 or Leave_MtrunA17Chr3g0135611

21. glutamate—tRNA ligase
   Root_ATP[H] + Root_GLT[H] + Root_GLT-tRNAs[H] → Root_AMP[H] + Root_PPI[H] + Root_Charged-GLT-tRNAs[H]  (H)
   Genes: Root_MtrunA17Chr5g0412411 or Root_MtrunA17Chr8g0337411

22. glutamyl-tRNA reductase
   Root_PROTON[H] + Root_NADPH[H] + Root_Charged-GLT-tRNAs[H] → Root_NADP[H] + Root_GLT-tRNAs[H] + Root_GLUTAMATE-1-SEMIALDEHYDE[H]  (H)
   Genes: Root_MtrunA17Chr5g0428201 or Root_MtrunA17Chr3g0141051 or Root_MtrunA17Chr4g0049411

23. glutamate-1-semialdehyde 2,1-aminomutase
   Root_GLUTAMATE-1-SEMIALDEHYDE[H] ⇌ Root_5-AMINO-LEVULINATE[H]  (H)
   Genes: Root_MtrunA17Chr3g0145711

24. porphobilinogen synthase
   2 Root_5-AMINO-LEVULINATE[H] → Root_PROTON[H] + 2 Root_WATER[H] + Root_PORPHOBILINOGEN[H]  (H)
   Genes: Root_MtrunA17Chr3g0124871

25. coproporphyrinogen oxidase
   2 Root_PROTON[H] + Root_OXYGEN-MOLECULE[H] + Root COPROPORPHYRINOGEN III[H] → 2 Root_CARBON-DIOXIDE[H] + 2 Root_WATER[H] + Root_PROTOPORPHYRINOGEN[H]  (H)
   Genes: Root_MtrunA17Chr5g0448441

26. hydroxymethylbilane synthase
   Root_WATER[H] + 4 Root_PORPHOBILINOGEN[H] → 4 Root_PROTON[H] + 4 Root_AMMONIA[H] + Root_HYDROXYMETHYLBILANE[H]  (H)
   Genes: Root_MtrunA17Chr4g0039081

27. uroporphyrinogen decarboxylase
   4 Root_PROTON[H] + Root_UROPORPHYRINOGEN-III[H] → 4 Root_CARBON-DIOXIDE[H] + Root COPROPORPHYRINOGEN III[H]  (H)
   Genes: Root_MtrunA17Chr3g0114521 or Root_MtrunA17Chr2g0315761

28. uroporphyrinogen-III synthase
   Root_HYDROXYMETHYLBILANE[H] → Root_WATER[H] + Root_UROPORPHYRINOGEN-III[H]  (H)
   Genes: Root_MtrunA17Chr1g0173531 or Root_MtrunA17Chr3g0133641

29. protoporphyrinogen oxidase
   3 Root_OXYGEN-MOLECULE[H] + Root_PROTOPORPHYRINOGEN[H] → 3 Root_HYDROGEN-PEROXIDE[H] + Root PROTOPORPHYRIN IX[H]  (H)
   Genes: Root_MtrunA17Chr7g0226261 or Root_MtrunA17Chr1g0193851

30. ferrochelatase
   Root_FE+2[H] + Root PROTOPORPHYRIN IX[H] → 2 Root_PROTON[H] + Root_PROTOHEME[H]  (H)
   Genes: Root_MtrunA17Chr8g0385271 or Root_MtrunA17Chr4g0008821 or Root_MtrunA17Chr3g0131031 or Root_MtrunA17Chr4g0045871 or Root_MtrunA17Chr3g0135611